Galactose metabolism in Bacillus vallismortis DV1-F-3
Subsystem of AGORA 1.03 Bacillus vallismortis DV1-F-3, a genome-scale metabolic model of Bacillus vallismortis DV1-F-3. It holds 7 reactions and 13 genes.

1. galactose-6-phosphate isomerase
   6-Phospho-D-galactose <-> D-Tagatose 6-phosphate  (cytosol)
   Genes: g.23549.CDS.2763

2. b-galactosidase, EC 3.2.1.108, 3.2.1.23
   H2O + Lactose -> D-Galactose + D-glucose  (cytosol)
   Genes: (g.23549.CDS.1509 or g.23549.CDS.1030) or (g.23549.CDS.1509 or g.23549.CDS.1030)

3. Galactokinase
   ATP + D-Galactose -> ADP + (2R,3R,4S,5R,6R)-3,4,5-trihydroxy-6-(hydroxymethyl)oxan-2-yl phosphate + H+  (cytosol)
   Genes: g.23549.CDS.1425

4. Galactose-1-Phosphate Uridylyltransferase, EC 2.7.7.10, 2.7.7.64
   (2R,3R,4S,5R,6R)-3,4,5-trihydroxy-6-(hydroxymethyl)oxan-2-yl phosphate + H+ + UTP <-> Diphosphate + UDP-D-galactose(2-)  (cytosol)
   Genes: g.23549.CDS.2494 or g.23549.CDS.1413

5. UDPglucose 4-Epimerase, EC 5.1.3.2
   UDPglucose <-> UDP-D-galactose(2-)  (cytosol)
   Genes: g.23549.CDS.1317 or g.23549.CDS.2182 or g.23549.CDS.1508 or g.23549.CDS.993

6. UDPglucose-Hexose-1-Phosphate Uridylyltransferase, EC 2.7.7.12
   (2R,3R,4S,5R,6R)-3,4,5-trihydroxy-6-(hydroxymethyl)oxan-2-yl phosphate + UDPglucose <-> D-Glucose 1-phosphate + UDP-D-galactose(2-)  (cytosol)

7. UTP-Glucose-1-Phosphate Uridylyltransferase
   D-Glucose 1-phosphate + H+ + UTP <-> Diphosphate + UDPglucose  (cytosol)
   Genes: g.23549.CDS.2907 or g.23549.CDS.1831 or g.23549.CDS.3414

Genes: g.23549.CDS.2763, g.23549.CDS.1425, g.23549.CDS.2494, g.23549.CDS.1413, g.23549.CDS.2907, g.23549.CDS.1831, g.23549.CDS.3414, g.23549.CDS.1509, g.23549.CDS.1030, g.23549.CDS.1317, g.23549.CDS.2182, g.23549.CDS.1508, g.23549.CDS.993